protein (wtscott31/megasphaera-mjr8396c-gem): adenine and adenosine salvage II
Organism: Bifidobacterium adolescentis
6 reactions and 3 genes.

reaction | equation | compartment | EC | gene rule | PMID
rxn00927_c0: Adenosine ribohydrolase | H2O + Adenosine → Adenine + D-Ribose | cytosol | 3.2.2.1 | WP_003810132.1 or WP_117836906.1 | -
rxn00139_c0: AMP:diphosphate phospho-D-ribosyltransferase | PRPP + Adenine → PPi + H+ + AMP | cytosol | 2.4.2.7 | WP_003809278.1 | -
rxn15162_c0: Adenosine ribohydrolase | H2O + Adenosine ⇌ Adenine + beta-D-Ribofuranose | cytosol | 3.2.2.1 | WP_003810132.1 or WP_117836906.1 | -
rxn00915_c0: GMP:diphosphate 5-phospho-alpha-D-ribosyltransferase | PRPP + Guanine → PPi + H+ + GMP | cytosol | 2.4.2.22 | WP_003809278.1 | -
rxn03039_c0: 1-(5'-Phosphoribosyl)-5-amino-4-imidazolecarboxamide:pyrophosphate phosphoribosyltransferase | PRPP + 5-Amino-4-imidazolecarboxyamide → PPi + H+ + AICAR | cytosol | 2.4.2.7 | WP_003809278.1 | -
rxn12778_c0: adenine phosphoribosyltransferase | PPi + H+ + AICAR ⇌ PRPP + C04051 | cytosol | 2.4.2.7 | WP_003809278.1 | -

Genes: WP_003809278.1, WP_003810132.1, WP_117836906.1